Riboflavin metabolism in an organism or community that the file does not name
Subsystem of SRR9275266.asm1 (Gibbons-Lab/2021_microbiome_course_data), a genome-scale metabolic model of an organism or community that the file does not name. It holds 3 reactions and 4 genes.
The model file names no subsystems; reactions are grouped by the subsystem or pathway that their identifiers have in BiGG, VMH, KEGG or MetaCyc, so a group may be only a fragment of its pathway.

1. Acid phosphatase (FMN) (ACP1_FMN), EC 3.1.3.102, 3.1.3.2
   FMN C17H19N4O9P + H2O => Phosphate + Riboflavin C17H20N4O6  (cytosol)
   Genes: k79_114_59 or k79_175_5

2. GTP cyclohydrolase II (GTPCII)
   GTP + 3 H2O => 2 5 Diamino 6 hydroxy 4 5 phosphoribosylamino pyrimidine + Formate + 2 H+ + Diphosphate  (cytosol)
   Genes: k79_238_13

3. Diaminohydroxyphosphoribosylaminopyrimidine deaminase (DHPPDA)
   2 5 Diamino 6 hydroxy 4 5 phosphoribosylamino pyrimidine + H2O + H+ => 5-Amino-6-(5'-phosphoribosylamino)uracil + Ammonium  (cytosol)
   Genes: k79_144_21

Genes: k79_114_59, k79_175_5, k79_144_21, k79_238_13